Steroid biosynthesis in Lactiplantibacillus plantarum
Subsystem of Lactobacillus plantarum strain FBR6 (Tjmoutinho/Lactobacillus), a genome-scale metabolic model of Lactiplantibacillus plantarum. It holds 3 reactions and 1 gene.
The model file names no subsystems; reactions are grouped by the subsystem or pathway that their identifiers have in BiGG, VMH, KEGG or MetaCyc, so a group may be only a fragment of its pathway.

reaction | equation | compartment | EC | gene rule | PMID
rxn07312_c: rxn07312 | S-Adenosyl-L-methionine + Cycloartenol <-> S-Adenosyl-homocysteine + H+ + 24-Methylenecycloartanol | cytosol | 2.1.1.41 | 1590_._198_._peg_._177 | -
rxn03063_c: S-Adenosyl-L-methionine:zymosterol C-methyltransferase | S-Adenosyl-L-methionine + Zymosterol <-> S-Adenosyl-homocysteine + H+ + Fecosterol | cytosol | 2.1.1.41 | 1590_._198_._peg_._177 | -
rxn02290_c: (S)-2,3-Epoxysqualene mutase (cyclizing, lanosterol-forming) | Lanosterol -> Squalene 2,3-oxide | cytosol | 5.4.99.7 | - | -